One subsystem of AGORA2 Ralstonia pickettii 12J, a genome-scale metabolic model of Ralstonia pickettii 12J, version 2.01: 16 reactions and 22 genes.

- ATP + 5-Phospho-alpha-D-ribose 1-diphosphate => Diphosphate + 1-(5-Phosphoribosyl)-ATP in the cytosol. ATP phosphoribosyltransferase (EC 2.4.2.17), encoded by RPIC_RS15945 or (unknown gene and RPIC_RS05310).
- H2O + 1-(5-Phosphoribosyl)-ATP => H+ + Diphosphate + 1-(5-Phosphoribosyl)-AMP in the cytosol. phosphoribosyl-ATP pyrophosphatase (EC 3.6.1.31), encoded by RPIC_RS15905 and RPIC_RS15900.
- H2O + 1-(5-Phosphoribosyl)-AMP => 1-(5-Phosphoribosyl)-5-[(5-phosphoribosylamino)methylideneamino]imidazole-4-carboxamide in the cytosol. phosphoribosyl-AMP cyclohydrolase (EC 3.5.4.19), encoded by RPIC_RS15905 and RPIC_RS15900.
- 1-(5-Phosphoribosyl)-5-[(5-phosphoribosylamino)methylideneamino]imidazole-4-carboxamide <=> 5-[(5-phospho-1-deoxyribulos-1-ylamino)methylideneamino]-1-(5-phosphoribosyl)imidazole-4-carboxamide in the cytosol. 1-(5-phosphoribosyl)-5-[(5-phosphoribosylamino)methylideneamino)imidazole-4-carboxamide isomerase (EC 5.3.1.16), encoded by RPIC_RS15915.
- L-glutamine + 5-[(5-phospho-1-deoxyribulos-1-ylamino)methylideneamino]-1-(5-phosphoribosyl)imidazole-4-carboxamide => 5-Amino-1-(5-Phospho-D-ribosyl)imidazole-4-carboxamide + D-erythro-1-(Imidazol-4-yl)glycerol 3-phosphate + L-glutamate + H+ in the cytosol. Imidazole-glycerol-3-phosphate synthase (EC 2.4.2.-), encoded by (RPIC_RS15920 or RPIC_RS15925) and RPIC_RS15910.
- D-erythro-1-(Imidazol-4-yl)glycerol 3-phosphate => H2O + 3-(Imidazol-4-yl)-2-oxopropyl phosphate in the cytosol. imidazoleglycerol-phosphate dehydratase (EC 4.2.1.19), encoded by RPIC_RS15930.
- 2-Oxoglutarate + L-Histidinol phosphate <=> L-glutamate + 3-(Imidazol-4-yl)-2-oxopropyl phosphate in the cytosol. Histidinol-phosphate aminotransferase (EC 2.6.1.9), encoded by RPIC_RS03795 and (RPIC_RS16685 or RPIC_RS15935).
- H2O + L-Histidinol phosphate => L-Histidinol + phosphate in the cytosol. histidinol-phosphatase (EC 3.1.3.15), encoded by RPIC_RS01960.
- L-Histidinol + NAD+ <=> H+ + L-Histidinal + NADH in the cytosol. L-histidinol:NAD+ oxidoreductase, encoded by RPIC_RS15940.
- H2O + L-Histidinal + NAD+ => 2 H+ + L-histidine + NADH in the cytosol. L-histidinal:NAD+ oxidoreductase, encoded by RPIC_RS15940.
- L-histidine => Ammonium + Urocanate in the cytosol. Histidase (EC 4.3.1.3), encoded by RPIC_RS14190.
- H2O + Urocanate => 4-Imidazolone-5-propanoate in the cytosol. Urocanase (EC 4.2.1.49), encoded by RPIC_RS14195.
- 4-Imidazolone-5-propanoate + H2O => N-Formimidoyl-L-glutamate + H+ in the cytosol. Imidazolonepropionase (EC 3.5.2.7), encoded by RPIC_RS14180.
- N-Formimidoyl-L-glutamate + H2O + H+ => Formamide + L-glutamate in the cytosol. formimidoylglutamase (EC 3.5.3.8), encoded by RPIC_RS14185 or RPIC_RS13765.
- N-Formimidoyl-L-glutamate + H+ + 5,6,7,8-Tetrahydrofolate => 5-Formiminotetrahydrofolate + L-glutamate in the cytosol. Glutamate Formimidoyltransferase (EC 2.1.2.5, 4.3.1.4), no gene assigned.
- H2O + imidazole-4-acetaldehyde + NAD+ => 2 H+ + imidazol-4-ylacetate + NADH in the cytosol. Imidazole Acetaldeyde Dehydrogenase (EC 1.2.1.3), encoded by RPIC_RS12315 or RPIC_RS22280 or RPIC_RS12635.

Genes: RPIC_RS15945, RPIC_RS05310, RPIC_RS14185, RPIC_RS13765, RPIC_RS14190, RPIC_RS15940, RPIC_RS01960, RPIC_RS03795, RPIC_RS16685, RPIC_RS15935, RPIC_RS15920, RPIC_RS15925, RPIC_RS15910, RPIC_RS15930, RPIC_RS12315, RPIC_RS22280, RPIC_RS12635, RPIC_RS14180, RPIC_RS15905, RPIC_RS15900, RPIC_RS15915, RPIC_RS14195

Subsystem: Histidine metabolism